One subsystem of MEint885_SEED_model (celawson87/reverseEcology), a genome-scale metabolic model of an organism or community that the file does not name: 10 reactions and 8 genes.
The model file names no subsystems; reactions are grouped by the subsystem or pathway that their identifiers have in BiGG, VMH, KEGG or MetaCyc, so a group may be only a fragment of its pathway.

1. 2-Phospho-D-glycerate hydro-lyase, EC 4.2.1.11
   2-Phospho-D-glycerate <-> H2O + Phosphoenolpyruvate  (cytosol_0)
   Genes: kb|g.261705.CDS.307

2. Acetaldehyde:NAD+ oxidoreductase, EC 1.2.1.3
   H2O + NAD + Acetaldehyde -> 2 H+ + NADH + Acetate  (cytosol_0)
   Genes: kb|g.261705.CDS.805

3. D-Glyceraldehyde-3-phosphate:NAD+ oxidoreductase(phosphorylating), EC 1.2.1.13
   Glyceraldehyde3-phosphate + Phosphate + NAD <-> NADH + 1,3-Bisphospho-D-glycerate  (cytosol_0)
   Genes: kb|g.261705.CDS.66

4. ATP:3-phospho-D-glycerate 1-phosphotransferase, EC 2.7.2.3
   H+ + ATP + 3-Phosphoglycerate <-> ADP + 1,3-Bisphospho-D-glycerate  (cytosol_0)
   Genes: kb|g.261705.CDS.67

5. 2-Phospho-D-glycerate 2,3-phosphomutase, EC 5.4.2.4
   2-Phospho-D-glycerate <-> 3-Phosphoglycerate  (cytosol_0)
   Genes: kb|g.261705.CDS.727

6. alpha-D-Glucose 6-phosphate ketol-isomerase, EC 5.1.3.15
   D-glucose-6-phosphate <-> beta-D-Glucose 6-phosphate  (cytosol_0)
   Genes: kb|g.261705.CDS.71

7. beta-D-Glucose 6-phosphate ketol-isomerase, EC 5.3.1.9
   beta-D-Glucose 6-phosphate <-> D-fructose-6-phosphate  (cytosol_0)
   Genes: kb|g.261705.CDS.71

8. D-Glyceraldehyde-3-phosphate ketol-isomerase, EC 5.3.1.1
   Glyceraldehyde3-phosphate <-> Glycerone-phosphate  (cytosol_0)
   Genes: kb|g.261705.CDS.68

9. pyruvate:thiamin diphosphate acetaldehydetransferase, EC 2.2.1.6
   H+ + Pyruvate + TPP -> 2-Hydroxyethyl-ThPP + CO2  (cytosol_0)
   Genes: kb|g.261705.CDS.5

10. 2-(alpha-Hydroxyethyl)thiamine diphosphate:lipoamide, EC 1.2.4.1
   Lipoamide + 2-Hydroxyethyl-ThPP <-> S-Acetyldihydrolipoamide + TPP  (cytosol_0)
   Genes: kb|g.261705.CDS.5

Genes: kb|g.261705.CDS.307, kb|g.261705.CDS.805, kb|g.261705.CDS.71, kb|g.261705.CDS.5, kb|g.261705.CDS.66, kb|g.261705.CDS.727, kb|g.261705.CDS.67, kb|g.261705.CDS.68

Subsystem: Glycolysis / Gluconeogenesis